ARA (lmarmiesse/TIMViz): superpathway of isoleucine and valine biosynthesis
Organism: Arabidopsis thaliana
9 reactions and 30 genes.

1. Valine transaminase (BRANCHED_CHAINAMINOTRANSFERVAL_RXN), EC 2.6.1.42
   L-valine + 2-oxoglutarate <-> L-glutamate + 3-methyl-2-oxobutanoate  (cytosol)
   Genes: BCAT7 [AT1G50090] or AT1G50110 or GQT-2450 or GQT-2449 or GQT-2265 or GQT-967 or GQT-502 or GQT-279 or GQT-278 or GQT-117 or BCAT3 [AT3G49680] or BCAT-2 [AT1G10070] or BCAT-1 [AT1G10060] or ATBCAT-5 [AT5G65780] or BCAT7 [AT1G50090] or AT1G50110 or GQT-2450 or GQT-2449 or GQT-2265 or GQT-967 or GQT-502 or GQT-279 or GQT-278 or GQT-117 or BCAT3 [AT3G49680] or BCAT-2 [AT1G10070] or BCAT-1 [AT1G10060] or ATBCAT-5 [AT5G65780]

2. Isoleucine transaminase (BRANCHED_CHAINAMINOTRANSFERILEU_RXN), EC 2.6.1.42
   2-oxoglutarate + L-isoleucine <-> L-glutamate + (S)-3-methyl-2-oxopentanoate  (cytosol)
   Genes: BCAT7 [AT1G50090] or AT1G50110 or GQT-2450 or GQT-2449 or GQT-2265 or GQT-967 or GQT-502 or GQT-279 or GQT-278 or GQT-117 or BCAT-2 [AT1G10070] or BCAT3 [AT3G49680] or BCAT-1 [AT1G10060] or ATBCAT-5 [AT5G65780] or BCAT7 [AT1G50090] or AT1G50110 or GQT-2450 or GQT-2449 or GQT-2265 or GQT-967 or GQT-502 or GQT-279 or GQT-278 or GQT-117 or BCAT-2 [AT1G10070] or BCAT3 [AT3G49680] or BCAT-1 [AT1G10060] or ATBCAT-5 [AT5G65780]

3. THREDEHYD-RXN (THREDEHYD_RXN), EC 4.3.1.19
   L-threonine -> ammonia + H+ + 2-oxobutanoate  (cytosol)
   Genes: AT1G21540 or AT1G21530 or GQT-816 or GQT-590 or OMR1 [AT3G10050]

4. 2-aceto-2-hydroxy-butyrate synthase (ACETOOHBUTSYN_RXN), EC 2.2.1.6
   H+ + pyruvate + 2-oxobutanoate -> 2-aceto-2-hydroxy-butanoate + CO2  (cytosol)
   Genes: VAT1 [AT5G16290] or AT2G31810 or GQT-1038 or GQT-330 or GQT-329 or CSR1 [AT3G48560]

5. ACETOOHBUTREDUCTOISOM-RXN (ACETOOHBUTREDUCTOISOM_RXN), EC 1.1.1.86
   H+ + NADPH + 2-aceto-2-hydroxy-butanoate -> 2,3-dihydroxy-3-methylvalerate + NADP+  (cytosol)
   Genes: GQT-1290 or GQT-1289 or AT3G58610

6. 2,3-Dihydroxy-3-methylvalerate dehydratase (DIHYDROXYMETVALDEHYDRAT_RXN), EC 4.2.1.9
   2,3-dihydroxy-3-methylvalerate -> H2O + (S)-3-methyl-2-oxopentanoate  (cytosol)
   Genes: GQT-1269 or AT3G23940

7. ketol-acid reductoisomerase (ACETOLACTREDUCTOISOM_RXN), EC 1.1.1.86
   H+ + NADPH + (S)-2-acetolactate -> NADP+ + 2,3-dihydroxy-3-methylbutanoate  (cytosol)
   Genes: GQT-1290 or GQT-1289 or AT3G58610

8. DIHYDROXYISOVALDEHYDRAT-RXN (DIHYDROXYISOVALDEHYDRAT_RXN), EC 4.2.1.9
   2,3-dihydroxy-3-methylbutanoate -> H2O + 3-methyl-2-oxobutanoate  (cytosol)
   Genes: GQT-1269 or AT3G23940

9. ACETOLACTSYN-RXN (ACETOLACTSYN_RXN), EC 2.2.1.6
   H+ + 2 pyruvate -> (S)-2-acetolactate + CO2  (cytosol)
   Genes: VAT1 [AT5G16290] or AT2G31810 or GQT-1038 or GQT-330 or GQT-329 or CSR1 [AT3G48560]

Genes: VAT1, AT2G31810, GQT-1038, GQT-330, GQT-329, CSR1, GQT-1290, GQT-1289, AT3G58610, GQT-1269, AT3G23940, BCAT7, AT1G50110, GQT-2450, GQT-2449, GQT-2265, GQT-967, GQT-502, GQT-279, GQT-278, GQT-117, BCAT3, BCAT-2, BCAT-1, ATBCAT-5, AT1G21540, AT1G21530, GQT-816, GQT-590, OMR1